One subsystem of Path2Models BMID000000142269, a genome-scale metabolic model of Serratia marcescens WW4: 17 reactions and 23 genes.
The model assigns no subsystems; reactions are grouped by the KEGG pathway of their KEGG reaction, so a group may be only a fragment of its pathway. Arrows are two-way because the pipeline did not curate directions.

reaction | equation | compartment | EC | gene rule | PMID
D-glucose-6-phosphate:NADP+ 1-oxidoreductase | H(+) + 6-O-phosphono-D-glucono-1,5-lactone + NADPH <=> NADP(+) + beta-D-glucose 6-phosphate(2-) | intracellular | 1.1.1.49 | SMWW4_v1c27810 | -
6-phospho-D-gluconate:NADP+ 2-oxidoreductase (decarboxylating) | CO(2) + D-ribulose 5-phosphate(2-) + NADPH <=> 6-phosphonatooxy-D-gluconate + NADP(+) | intracellular | 1.1.1.-, 1.1.1.44 | SMWW4_v1c15910 | -
Isocitrate:NADP+ oxidoreductase (decarboxylating) | CO(2) + 2-oxoglutarate + NADPH <=> NADP(+) + isocitrate(3-) | intracellular | 1.1.1.42 | SMWW4_v1c20570 | -
glutathione:NADP+ oxidoreductase | H(+) + glutathione disulfide(2-) + NADPH <=> NADP(+) + 2 glutathione | intracellular | 1.6.4.2, 1.8.1.7 | SMWW4_v1c46630 | -
glutathione:hydrogen-peroxide oxidoreductase | hydrogen peroxide + 2 glutathione <=> glutathione disulfide(2-) + 2 H2O | intracellular | 1.11.1.9 | SMWW4_v1c21810 or SMWW4_v1c22000 | -
gamma-L-glutamyl-L-cysteine:glycine ligase (ADP-forming) | H(+) + glutathione + ADP + phosphate <=> glycine + ATP + L-gamma-glutamyl-L-cysteinate(1-) | intracellular | 6.3.2.3 | SMWW4_v1c41290 | -
L-glutamate:L-cysteine gamma-ligase (ADP-forming) | H(+) + L-gamma-glutamyl-L-cysteinate(1-) + ADP + phosphate <=> ATP + L-cysteine zwitterion + L-glutamate | intracellular | 6.3.2.2 | SMWW4_v1c08310 | -
L-cysteinylglycine dipeptidase | H2O + L-cysteinylglycine <=> glycine + L-cysteine zwitterion | intracellular | 3.4.11.1, 3.4.11.2, 3.4.11.23, 3.4.13.-, 3.4.13.18, 3.4.13.3 | SMWW4_v1c17170 or SMWW4_v1c04940 or SMWW4_v1c37240 or SMWW4_v1c08880 | -
R04951 | H2O + R-S-Cysteinylglycine <=> S-alkyl-L-cysteine + glycine | intracellular | 3.4.11.1, 3.4.11.2, 3.4.11.23, 3.4.13.- | SMWW4_v1c17170 or SMWW4_v1c04940 or SMWW4_v1c37240 or SMWW4_v1c08880 | -
(5-Glutamyl)-peptide:amino-acid 5-glutamyltransferase | H2O + R-S-Glutathione <=> H(+) + R-S-Cysteinylglycine + L-glutamate | intracellular | 2.3.2.2 | SMWW4_v1c10050 or SMWW4_v1c24810 | -
glutathione gamma-glutamylaminopeptidase | H2O + glutathione <=> L-cysteinylglycine + L-glutamate | intracellular | 2.3.2.2, 3.4.11.4, 3.4.19.13 | SMWW4_v1c10050 or SMWW4_v1c24810 | -
glutathione:L-amino-acid 5-glutamyltransferase | H(+) + an L-amino acid + glutathione <=> 5-L-glutamyl amino acid + L-cysteinylglycine | intracellular | 2.3.2.2 | SMWW4_v1c10050 or SMWW4_v1c24810 | -
RX:glutathione R-transferase | hexyl group + R-S-Glutathione <=> glutathione + RX | intracellular | 2.5.1.18 | SMWW4_v1c14120 or SMWW4_v1c15080 or SMWW4_v1c22500 or SMWW4_v1c31120 or SMWW4_v1c34350 or SMWW4_v1c44010 | -
L-ornithine carboxy-lyase (putrescine-forming) | H(+) + L-ornithinium(1+) <=> putrescine + CO(2) | intracellular | 4.1.1.17 | SMWW4_v1c04520 or SMWW4_v1c41480 | -
S-adenosylmethioninamine:putrescine 3-aminopropyltransferase | H(+) + spermidine(3+) + 5'-S-methyl-5'-thioadenosine <=> putrescine + S-adenosylmethioninaminium | intracellular | 2.5.1.16 | SMWW4_v1c41100 | -
S-adenosylmethioninamine:spermidine 3-aminopropyltransferase | H(+) + 5'-S-methyl-5'-thioadenosine + spermine(4+) <=> spermidine(3+) + S-adenosylmethioninaminium | intracellular | 2.5.1.16, 2.5.1.22 | SMWW4_v1c41100 | -
S-adenosylmethioninamine:cadaverine 3-aminopropyltransferase | H(+) + 5'-S-methyl-5'-thioadenosine + aminopropylcadaverine <=> S-adenosylmethioninaminium + cadaverine | intracellular | 2.5.1.16 | SMWW4_v1c41100 | -

Subsystem: Glutathione metabolism